One subsystem of ecoli_k12_genome (kshitijtandon/fisabio-gapseq-workshop), a genome-scale metabolic model of an organism or community that the file does not name: 12 reactions and 4 genes.

1. L-Tryptophan:2-oxoglutarate aminotransferase, EC 2.6.1.1, 2.6.1.57, 2.6.1.27
   2-Oxoglutarate + L-Tryptophan <=> L-Glutamate + Indolepyruvate  (cytosol)
   Genes: NP_415448.1 or NP_418478.1

2. 5-Hydroxy-L-tryptophan:2-oxoglutarate aminotransferase, EC 2.6.1.1, 2.6.1.57, 2.6.1.27
   2-Oxoglutarate + 5-Hydroxy-L-tryptophan <=> L-Glutamate + 5-Hydroxyindolepyruvate  (cytosol)
   Genes: NP_415448.1 or NP_418478.1

3. Indolelactate:NAD+ oxidoreductase, EC 1.1.1.110, 1.1.1.222
   NAD + Indolelactate <=> H+ + NADH + Indolepyruvate  (cytosol)
   Genes: NP_415898.1

4. Phenyllactate:NAD+ oxidoreductase, EC 1.1.1.110, 1.1.1.222
   NAD + PLCT <=> H+ + NADH + Phenylpyruvate  (cytosol)
   Genes: NP_415898.1

5. Phenyllactate:NADP+ oxidoreductase, EC 1.1.1.110, 1.1.1.222
   NADP + PLCT <=> H+ + NADPH + Phenylpyruvate  (cytosol)
   Genes: NP_415898.1

6. 4-hydroxyphenyllactate:NAD+ oxidoreductase, EC 1.1.1.110, 1.1.1.222
   NAD + HPL <=> H+ + NADH + p-hydroxyphenylpyruvate  (cytosol)
   Genes: NP_415898.1

7. (R)-3-(4-hydroxyphenyl)lactate:NAD+ 2-oxidoreductase, EC 1.1.1.110, 1.1.1.222
   NAD + (R)-3-(4-Hydroxyphenyl)lactate <=> H+ + NADH + p-hydroxyphenylpyruvate  (cytosol)
   Genes: NP_415898.1

8. 4-Hydroxyphenyllactate:NADP+ oxidoreductase, EC 1.1.1.110, 1.1.1.222
   NADP + HPL <=> H+ + NADPH + p-hydroxyphenylpyruvate  (cytosol)
   Genes: NP_415898.1

9. (R)-3-(4-hydroxyphenyl)lactate:NADP+ 2-oxidoreductase, EC 1.1.1.110, 1.1.1.222
   NADP + (R)-3-(4-Hydroxyphenyl)lactate <=> H+ + NADPH + p-hydroxyphenylpyruvate  (cytosol)
   Genes: NP_415898.1

10. 3-(aryl)acrylate reductase, EC 1.3.8.15
   (E)-Cinnamate + ETF-Reduced => H+ + Phenylpropanoate + ETF-Oxidized  (cytosol)
   Genes: NP_416210.4

11. 3-(aryl)acrylate reductase, EC 1.3.8.15
   ETF-Reduced + (2E)-3-(1H-indol-3-yl)prop-2-enoate => H+ + ETF-Oxidized + 3-(1H-indol-3-yl)propanoate  (cytosol)
   Genes: NP_416210.4

12. 3-(aryl)acrylate reductase, EC 1.3.8.15
   ETF-Reduced + 4-Coumarate => H+ + ETF-Oxidized + Phloretate  (cytosol)
   Genes: NP_416210.4

Subsystem: PWY-8017-2